# Microsomal triglyceride transfer protein large subunit (gene MTTP, UniProt P55157, HMDBP01619, locus 4q24) (part 32 of 35)

Organism: Homo sapiens

## Associated metabolites
TG(22:4(7Z,10Z,13Z,16Z)/18:0/20:4(8Z,11Z,14Z,17Z)) (PMID 7545943); TG(22:4(7Z,10Z,13Z,16Z)/18:0/20:5(5Z,8Z,11Z,14Z,17Z)) (PMID 7545943); TG(22:4(7Z,10Z,13Z,16Z)/18:0/22:5(7Z,10Z,13Z,16Z,19Z)) (PMID 7545943); TG(22:4(7Z,10Z,13Z,16Z)/18:0/22:6(4Z,7Z,10Z,13Z,16Z,19Z)) (PMID 7545943); TG(22:4(7Z,10Z,13Z,16Z)/18:0/O-18:0) (PMID 7545943); TG(22:4(7Z,10Z,13Z,16Z)/20:0/22:4(7Z,10Z,13Z,16Z)) (PMID 7545943); TG(22:4(7Z,10Z,13Z,16Z)/20:0/22:5(4Z,7Z,10Z,13Z,16Z)) (PMID 7545943); TG(22:4(7Z,10Z,13Z,16Z)/20:0/18:3(9Z,12Z,15Z)) (PMID 7545943); TG(22:4(7Z,10Z,13Z,16Z)/20:0/18:4(6Z,9Z,12Z,15Z)) (PMID 7545943); TG(22:4(7Z,10Z,13Z,16Z)/20:0/20:4(8Z,11Z,14Z,17Z)) (PMID 7545943); TG(22:4(7Z,10Z,13Z,16Z)/20:0/20:5(5Z,8Z,11Z,14Z,17Z)) (PMID 7545943); TG(22:4(7Z,10Z,13Z,16Z)/20:0/22:5(7Z,10Z,13Z,16Z,19Z)) (PMID 7545943); TG(22:4(7Z,10Z,13Z,16Z)/20:0/22:6(4Z,7Z,10Z,13Z,16Z,19Z)) (PMID 7545943); TG(22:4(7Z,10Z,13Z,16Z)/20:0/O-18:0) (PMID 7545943); TG(22:4(7Z,10Z,13Z,16Z)/22:0/22:4(7Z,10Z,13Z,16Z)) (PMID 7545943); TG(22:4(7Z,10Z,13Z,16Z)/22:0/22:5(4Z,7Z,10Z,13Z,16Z)) (PMID 7545943); TG(22:4(7Z,10Z,13Z,16Z)/22:0/18:3(9Z,12Z,15Z)) (PMID 7545943); TG(22:4(7Z,10Z,13Z,16Z)/22:0/18:4(6Z,9Z,12Z,15Z)) (PMID 7545943); TG(22:4(7Z,10Z,13Z,16Z)/22:0/20:4(8Z,11Z,14Z,17Z)) (PMID 7545943); TG(22:4(7Z,10Z,13Z,16Z)/22:0/20:5(5Z,8Z,11Z,14Z,17Z)) (PMID 7545943); TG(22:4(7Z,10Z,13Z,16Z)/22:0/22:5(7Z,10Z,13Z,16Z,19Z)) (PMID 7545943); TG(22:4(7Z,10Z,13Z,16Z)/22:0/22:6(4Z,7Z,10Z,13Z,16Z,19Z)) (PMID 7545943); TG(22:4(7Z,10Z,13Z,16Z)/22:0/O-18:0) (PMID 7545943); TG(22:4(7Z,10Z,13Z,16Z)/24:0/22:4(7Z,10Z,13Z,16Z)) (PMID 7545943); TG(22:4(7Z,10Z,13Z,16Z)/24:0/22:5(4Z,7Z,10Z,13Z,16Z)) (PMID 7545943); TG(22:4(7Z,10Z,13Z,16Z)/24:0/18:3(9Z,12Z,15Z)) (PMID 7545943); TG(22:4(7Z,10Z,13Z,16Z)/24:0/18:4(6Z,9Z,12Z,15Z)) (PMID 7545943); TG(22:4(7Z,10Z,13Z,16Z)/24:0/20:4(8Z,11Z,14Z,17Z)) (PMID 7545943); TG(22:4(7Z,10Z,13Z,16Z)/24:0/20:5(5Z,8Z,11Z,14Z,17Z)) (PMID 7545943); TG(22:4(7Z,10Z,13Z,16Z)/24:0/22:5(7Z,10Z,13Z,16Z,19Z)) (PMID 7545943); TG(22:4(7Z,10Z,13Z,16Z)/24:0/22:6(4Z,7Z,10Z,13Z,16Z,19Z)) (PMID 7545943); TG(22:4(7Z,10Z,13Z,16Z)/24:0/O-18:0) (PMID 7545943); TG(22:4(7Z,10Z,13Z,16Z)/14:1(9Z)/22:4(7Z,10Z,13Z,16Z)) (PMID 7545943); TG(22:4(7Z,10Z,13Z,16Z)/14:1(9Z)/22:5(4Z,7Z,10Z,13Z,16Z)) (PMID 7545943); TG(22:4(7Z,10Z,13Z,16Z)/14:1(9Z)/18:3(9Z,12Z,15Z)) (PMID 7545943); TG(22:4(7Z,10Z,13Z,16Z)/14:1(9Z)/18:4(6Z,9Z,12Z,15Z)) (PMID 7545943); TG(22:4(7Z,10Z,13Z,16Z)/14:1(9Z)/20:4(8Z,11Z,14Z,17Z)) (PMID 7545943); TG(22:4(7Z,10Z,13Z,16Z)/14:1(9Z)/20:5(5Z,8Z,11Z,14Z,17Z)) (PMID 7545943); TG(22:4(7Z,10Z,13Z,16Z)/14:1(9Z)/22:5(7Z,10Z,13Z,16Z,19Z)) (PMID 7545943); TG(22:4(7Z,10Z,13Z,16Z)/14:1(9Z)/22:6(4Z,7Z,10Z,13Z,16Z,19Z)) (PMID 7545943); TG(22:4(7Z,10Z,13Z,16Z)/14:1(9Z)/O-18:0) (PMID 7545943); TG(22:4(7Z,10Z,13Z,16Z)/16:1(9Z)/22:4(7Z,10Z,13Z,16Z)) (PMID 7545943); TG(22:4(7Z,10Z,13Z,16Z)/16:1(9Z)/22:5(4Z,7Z,10Z,13Z,16Z)) (PMID 7545943); TG(22:4(7Z,10Z,13Z,16Z)/16:1(9Z)/18:3(9Z,12Z,15Z)) (PMID 7545943); TG(22:4(7Z,10Z,13Z,16Z)/16:1(9Z)/18:4(6Z,9Z,12Z,15Z)) (PMID 7545943); TG(22:4(7Z,10Z,13Z,16Z)/16:1(9Z)/20:4(8Z,11Z,14Z,17Z)) (PMID 7545943); TG(22:4(7Z,10Z,13Z,16Z)/16:1(9Z)/20:5(5Z,8Z,11Z,14Z,17Z)) (PMID 7545943); TG(22:4(7Z,10Z,13Z,16Z)/16:1(9Z)/22:5(7Z,10Z,13Z,16Z,19Z)) (PMID 7545943); TG(22:4(7Z,10Z,13Z,16Z)/16:1(9Z)/22:6(4Z,7Z,10Z,13Z,16Z,19Z)) (PMID 7545943); TG(22:4(7Z,10Z,13Z,16Z)/16:1(9Z)/O-18:0) (PMID 7545943); TG(22:4(7Z,10Z,13Z,16Z)/18:1(11Z)/22:4(7Z,10Z,13Z,16Z)) (PMID 7545943); TG(22:4(7Z,10Z,13Z,16Z)/18:1(11Z)/22:5(4Z,7Z,10Z,13Z,16Z)) (PMID 7545943); TG(22:4(7Z,10Z,13Z,16Z)/18:1(11Z)/18:3(9Z,12Z,15Z)) (PMID 7545943); TG(22:4(7Z,10Z,13Z,16Z)/18:1(11Z)/18:4(6Z,9Z,12Z,15Z)) (PMID 7545943); TG(22:4(7Z,10Z,13Z,16Z)/18:1(11Z)/20:4(8Z,11Z,14Z,17Z)) (PMID 7545943); TG(22:4(7Z,10Z,13Z,16Z)/18:1(11Z)/20:5(5Z,8Z,11Z,14Z,17Z)) (PMID 7545943); TG(22:4(7Z,10Z,13Z,16Z)/18:1(11Z)/22:5(7Z,10Z,13Z,16Z,19Z)) (PMID 7545943); TG(22:4(7Z,10Z,13Z,16Z)/18:1(11Z)/22:6(4Z,7Z,10Z,13Z,16Z,19Z)) (PMID 7545943); TG(22:4(7Z,10Z,13Z,16Z)/18:1(11Z)/O-18:0) (PMID 7545943); TG(22:4(7Z,10Z,13Z,16Z)/18:1(9Z)/22:4(7Z,10Z,13Z,16Z)) (PMID 7545943); TG(22:4(7Z,10Z,13Z,16Z)/18:1(9Z)/22:5(4Z,7Z,10Z,13Z,16Z)) (PMID 7545943); TG(22:4(7Z,10Z,13Z,16Z)/18:1(9Z)/18:3(9Z,12Z,15Z)) (PMID 7545943); TG(22:4(7Z,10Z,13Z,16Z)/18:1(9Z)/18:4(6Z,9Z,12Z,15Z)) (PMID 7545943); TG(22:4(7Z,10Z,13Z,16Z)/18:1(9Z)/20:4(8Z,11Z,14Z,17Z)) (PMID 7545943); TG(22:4(7Z,10Z,13Z,16Z)/18:1(9Z)/20:5(5Z,8Z,11Z,14Z,17Z)) (PMID 7545943); TG(22:4(7Z,10Z,13Z,16Z)/18:1(9Z)/22:5(7Z,10Z,13Z,16Z,19Z)) (PMID 7545943); TG(22:4(7Z,10Z,13Z,16Z)/18:1(9Z)/22:6(4Z,7Z,10Z,13Z,16Z,19Z)) (PMID 7545943); TG(22:4(7Z,10Z,13Z,16Z)/18:1(9Z)/O-18:0) (PMID 7545943); TG(22:4(7Z,10Z,13Z,16Z)/20:1(11Z)/22:4(7Z,10Z,13Z,16Z)) (PMID 7545943); TG(22:4(7Z,10Z,13Z,16Z)/20:1(11Z)/22:5(4Z,7Z,10Z,13Z,16Z)) (PMID 7545943); TG(22:4(7Z,10Z,13Z,16Z)/20:1(11Z)/18:3(9Z,12Z,15Z)) (PMID 7545943); TG(22:4(7Z,10Z,13Z,16Z)/20:1(11Z)/18:4(6Z,9Z,12Z,15Z)) (PMID 7545943); TG(22:4(7Z,10Z,13Z,16Z)/20:1(11Z)/20:4(8Z,11Z,14Z,17Z)) (PMID 7545943); TG(22:4(7Z,10Z,13Z,16Z)/20:1(11Z)/20:5(5Z,8Z,11Z,14Z,17Z)) (PMID 7545943); TG(22:4(7Z,10Z,13Z,16Z)/20:1(11Z)/22:5(7Z,10Z,13Z,16Z,19Z)) (PMID 7545943); TG(22:4(7Z,10Z,13Z,16Z)/20:1(11Z)/22:6(4Z,7Z,10Z,13Z,16Z,19Z)) (PMID 7545943); TG(22:4(7Z,10Z,13Z,16Z)/20:1(11Z)/O-18:0) (PMID 7545943); TG(22:4(7Z,10Z,13Z,16Z)/20:3(5Z,8Z,11Z)/22:4(7Z,10Z,13Z,16Z)) (PMID 7545943); TG(22:4(7Z,10Z,13Z,16Z)/20:3(5Z,8Z,11Z)/22:5(4Z,7Z,10Z,13Z,16Z)) (PMID 7545943); TG(22:4(7Z,10Z,13Z,16Z)/20:3(5Z,8Z,11Z)/18:3(9Z,12Z,15Z)) (PMID 7545943); TG(22:4(7Z,10Z,13Z,16Z)/20:3(5Z,8Z,11Z)/18:4(6Z,9Z,12Z,15Z)) (PMID 7545943); TG(22:4(7Z,10Z,13Z,16Z)/20:3(5Z,8Z,11Z)/20:4(8Z,11Z,14Z,17Z)) (PMID 7545943); TG(22:4(7Z,10Z,13Z,16Z)/20:3(5Z,8Z,11Z)/20:5(5Z,8Z,11Z,14Z,17Z)) (PMID 7545943); TG(22:4(7Z,10Z,13Z,16Z)/20:3(5Z,8Z,11Z)/22:5(7Z,10Z,13Z,16Z,19Z)) (PMID 7545943); TG(22:4(7Z,10Z,13Z,16Z)/20:3(5Z,8Z,11Z)/22:6(4Z,7Z,10Z,13Z,16Z,19Z)) (PMID 7545943); TG(22:4(7Z,10Z,13Z,16Z)/20:3(5Z,8Z,11Z)/O-18:0) (PMID 7545943); TG(22:4(7Z,10Z,13Z,16Z)/22:1(13Z)/22:4(7Z,10Z,13Z,16Z)) (PMID 7545943); TG(22:4(7Z,10Z,13Z,16Z)/22:1(13Z)/22:5(4Z,7Z,10Z,13Z,16Z)) (PMID 7545943); TG(22:4(7Z,10Z,13Z,16Z)/22:1(13Z)/18:3(9Z,12Z,15Z)) (PMID 7545943); TG(22:4(7Z,10Z,13Z,16Z)/22:1(13Z)/18:4(6Z,9Z,12Z,15Z)) (PMID 7545943); TG(22:4(7Z,10Z,13Z,16Z)/22:1(13Z)/20:4(8Z,11Z,14Z,17Z)) (PMID 7545943); TG(22:4(7Z,10Z,13Z,16Z)/22:1(13Z)/20:5(5Z,8Z,11Z,14Z,17Z)) (PMID 7545943); TG(22:4(7Z,10Z,13Z,16Z)/22:1(13Z)/22:5(7Z,10Z,13Z,16Z,19Z)) (PMID 7545943); TG(22:4(7Z,10Z,13Z,16Z)/22:1(13Z)/22:6(4Z,7Z,10Z,13Z,16Z,19Z)) (PMID 7545943); TG(22:4(7Z,10Z,13Z,16Z)/22:1(13Z)/O-18:0) (PMID 7545943); TG(22:4(7Z,10Z,13Z,16Z)/24:1(15Z)/22:4(7Z,10Z,13Z,16Z)) (PMID 7545943); TG(22:4(7Z,10Z,13Z,16Z)/24:1(15Z)/22:5(4Z,7Z,10Z,13Z,16Z)) (PMID 7545943); TG(22:4(7Z,10Z,13Z,16Z)/24:1(15Z)/18:3(9Z,12Z,15Z)) (PMID 7545943); TG(22:4(7Z,10Z,13Z,16Z)/24:1(15Z)/18:4(6Z,9Z,12Z,15Z)) (PMID 7545943); TG(22:4(7Z,10Z,13Z,16Z)/24:1(15Z)/20:4(8Z,11Z,14Z,17Z)) (PMID 7545943); TG(22:4(7Z,10Z,13Z,16Z)/24:1(15Z)/20:5(5Z,8Z,11Z,14Z,17Z)) (PMID 7545943); TG(22:4(7Z,10Z,13Z,16Z)/24:1(15Z)/22:5(7Z,10Z,13Z,16Z,19Z)) (PMID 7545943); TG(22:4(7Z,10Z,13Z,16Z)/24:1(15Z)/22:6(4Z,7Z,10Z,13Z,16Z,19Z)) (PMID 7545943); TG(22:4(7Z,10Z,13Z,16Z)/24:1(15Z)/O-18:0) (PMID 7545943); TG(22:4(7Z,10Z,13Z,16Z)/18:2(9Z,12Z)/22:4(7Z,10Z,13Z,16Z)) (PMID 7545943); TG(22:4(7Z,10Z,13Z,16Z)/18:2(9Z,12Z)/22:5(4Z,7Z,10Z,13Z,16Z)) (PMID 7545943); TG(22:4(7Z,10Z,13Z,16Z)/18:2(9Z,12Z)/18:3(9Z,12Z,15Z)) (PMID 7545943); TG(22:4(7Z,10Z,13Z,16Z)/18:2(9Z,12Z)/18:4(6Z,9Z,12Z,15Z)) (PMID 7545943); TG(22:4(7Z,10Z,13Z,16Z)/18:2(9Z,12Z)/20:4(8Z,11Z,14Z,17Z)) (PMID 7545943); TG(22:4(7Z,10Z,13Z,16Z)/18:2(9Z,12Z)/20:5(5Z,8Z,11Z,14Z,17Z)) (PMID 7545943); TG(22:4(7Z,10Z,13Z,16Z)/18:2(9Z,12Z)/22:5(7Z,10Z,13Z,16Z,19Z)) (PMID 7545943); TG(22:4(7Z,10Z,13Z,16Z)/18:2(9Z,12Z)/22:6(4Z,7Z,10Z,13Z,16Z,19Z)) (PMID 7545943); TG(22:4(7Z,10Z,13Z,16Z)/18:2(9Z,12Z)/O-18:0) (PMID 7545943); TG(22:4(7Z,10Z,13Z,16Z)/18:3(6Z,9Z,12Z)/22:4(7Z,10Z,13Z,16Z)) (PMID 7545943); TG(22:4(7Z,10Z,13Z,16Z)/18:3(6Z,9Z,12Z)/22:5(4Z,7Z,10Z,13Z,16Z)) (PMID 7545943); TG(22:4(7Z,10Z,13Z,16Z)/18:3(6Z,9Z,12Z)/18:3(9Z,12Z,15Z)) (PMID 7545943); TG(22:4(7Z,10Z,13Z,16Z)/18:3(6Z,9Z,12Z)/18:4(6Z,9Z,12Z,15Z)) (PMID 7545943); TG(22:4(7Z,10Z,13Z,16Z)/18:3(6Z,9Z,12Z)/20:4(8Z,11Z,14Z,17Z)) (PMID 7545943); TG(22:4(7Z,10Z,13Z,16Z)/18:3(6Z,9Z,12Z)/20:5(5Z,8Z,11Z,14Z,17Z)) (PMID 7545943); TG(22:4(7Z,10Z,13Z,16Z)/18:3(6Z,9Z,12Z)/22:5(7Z,10Z,13Z,16Z,19Z)) (PMID 7545943); TG(22:4(7Z,10Z,13Z,16Z)/18:3(6Z,9Z,12Z)/22:6(4Z,7Z,10Z,13Z,16Z,19Z)) (PMID 7545943); TG(22:4(7Z,10Z,13Z,16Z)/18:3(6Z,9Z,12Z)/O-18:0) (PMID 7545943); TG(22:4(7Z,10Z,13Z,16Z)/20:2n6/22:4(7Z,10Z,13Z,16Z)) (PMID 7545943); TG(22:4(7Z,10Z,13Z,16Z)/20:2n6/22:5(4Z,7Z,10Z,13Z,16Z)) (PMID 7545943); TG(22:4(7Z,10Z,13Z,16Z)/20:2n6/18:3(9Z,12Z,15Z)) (PMID 7545943); TG(22:4(7Z,10Z,13Z,16Z)/20:2n6/18:4(6Z,9Z,12Z,15Z)) (PMID 7545943); TG(22:4(7Z,10Z,13Z,16Z)/20:2n6/20:4(8Z,11Z,14Z,17Z)) (PMID 7545943); TG(22:4(7Z,10Z,13Z,16Z)/20:2n6/20:5(5Z,8Z,11Z,14Z,17Z)) (PMID 7545943); TG(22:4(7Z,10Z,13Z,16Z)/20:2n6/22:5(7Z,10Z,13Z,16Z,19Z)) (PMID 7545943); TG(22:4(7Z,10Z,13Z,16Z)/20:2n6/22:6(4Z,7Z,10Z,13Z,16Z,19Z)) (PMID 7545943); TG(22:4(7Z,10Z,13Z,16Z)/20:2n6/O-18:0) (PMID 7545943); TG(22:4(7Z,10Z,13Z,16Z)/20:3n6/22:4(7Z,10Z,13Z,16Z)) (PMID 7545943); TG(22:4(7Z,10Z,13Z,16Z)/20:3n6/22:5(4Z,7Z,10Z,13Z,16Z)) (PMID 7545943); TG(22:4(7Z,10Z,13Z,16Z)/20:3n6/18:3(9Z,12Z,15Z)) (PMID 7545943); TG(22:4(7Z,10Z,13Z,16Z)/20:3n6/18:4(6Z,9Z,12Z,15Z)) (PMID 7545943); TG(22:4(7Z,10Z,13Z,16Z)/20:3n6/20:4(8Z,11Z,14Z,17Z)) (PMID 7545943); TG(22:4(7Z,10Z,13Z,16Z)/20:3n6/20:5(5Z,8Z,11Z,14Z,17Z)) (PMID 7545943); TG(22:4(7Z,10Z,13Z,16Z)/20:3n6/22:5(7Z,10Z,13Z,16Z,19Z)) (PMID 7545943); TG(22:4(7Z,10Z,13Z,16Z)/20:3n6/22:6(4Z,7Z,10Z,13Z,16Z,19Z)) (PMID 7545943); TG(22:4(7Z,10Z,13Z,16Z)/20:3n6/O-18:0) (PMID 7545943); TG(22:4(7Z,10Z,13Z,16Z)/20:4(5Z,8Z,11Z,14Z)/22:4(7Z,10Z,13Z,16Z)) (PMID 7545943); TG(22:4(7Z,10Z,13Z,16Z)/20:4(5Z,8Z,11Z,14Z)/22:5(4Z,7Z,10Z,13Z,16Z)) (PMID 7545943); TG(22:4(7Z,10Z,13Z,16Z)/20:4(5Z,8Z,11Z,14Z)/18:3(9Z,12Z,15Z)) (PMID 7545943); TG(22:4(7Z,10Z,13Z,16Z)/20:4(5Z,8Z,11Z,14Z)/18:4(6Z,9Z,12Z,15Z)) (PMID 7545943); TG(22:4(7Z,10Z,13Z,16Z)/20:4(5Z,8Z,11Z,14Z)/20:4(8Z,11Z,14Z,17Z)) (PMID 7545943); TG(22:4(7Z,10Z,13Z,16Z)/20:4(5Z,8Z,11Z,14Z)/20:5(5Z,8Z,11Z,14Z,17Z)) (PMID 7545943); TG(22:4(7Z,10Z,13Z,16Z)/20:4(5Z,8Z,11Z,14Z)/22:5(7Z,10Z,13Z,16Z,19Z)) (PMID 7545943); TG(22:4(7Z,10Z,13Z,16Z)/20:4(5Z,8Z,11Z,14Z)/22:6(4Z,7Z,10Z,13Z,16Z,19Z)) (PMID 7545943); TG(22:4(7Z,10Z,13Z,16Z)/20:4(5Z,8Z,11Z,14Z)/O-18:0) (PMID 7545943); TG(22:4(7Z,10Z,13Z,16Z)/22:2(13Z,16Z)/22:4(7Z,10Z,13Z,16Z)) (PMID 7545943); TG(22:4(7Z,10Z,13Z,16Z)/22:2(13Z,16Z)/22:5(4Z,7Z,10Z,13Z,16Z)) (PMID 7545943); TG(22:4(7Z,10Z,13Z,16Z)/22:2(13Z,16Z)/18:3(9Z,12Z,15Z)) (PMID 7545943); TG(22:4(7Z,10Z,13Z,16Z)/22:2(13Z,16Z)/18:4(6Z,9Z,12Z,15Z)) (PMID 7545943); TG(22:4(7Z,10Z,13Z,16Z)/22:2(13Z,16Z)/20:4(8Z,11Z,14Z,17Z)) (PMID 7545943); TG(22:4(7Z,10Z,13Z,16Z)/22:2(13Z,16Z)/20:5(5Z,8Z,11Z,14Z,17Z)) (PMID 7545943); TG(22:4(7Z,10Z,13Z,16Z)/22:2(13Z,16Z)/22:5(7Z,10Z,13Z,16Z,19Z)) (PMID 7545943); TG(22:4(7Z,10Z,13Z,16Z)/22:2(13Z,16Z)/22:6(4Z,7Z,10Z,13Z,16Z,19Z)) (PMID 7545943); TG(22:4(7Z,10Z,13Z,16Z)/22:2(13Z,16Z)/O-18:0) (PMID 7545943); TG(22:4(7Z,10Z,13Z,16Z)/22:4(7Z,10Z,13Z,16Z)/22:4(7Z,10Z,13Z,16Z)) (PMID 7545943); TG(22:4(7Z,10Z,13Z,16Z)/22:4(7Z,10Z,13Z,16Z)/22:5(4Z,7Z,10Z,13Z,16Z)) (PMID 7545943); TG(22:4(7Z,10Z,13Z,16Z)/22:4(7Z,10Z,13Z,16Z)/18:3(9Z,12Z,15Z)) (PMID 7545943); TG(22:4(7Z,10Z,13Z,16Z)/22:4(7Z,10Z,13Z,16Z)/18:4(6Z,9Z,12Z,15Z)) (PMID 7545943); TG(22:4(7Z,10Z,13Z,16Z)/22:4(7Z,10Z,13Z,16Z)/20:4(8Z,11Z,14Z,17Z)) (PMID 7545943); TG(22:4(7Z,10Z,13Z,16Z)/22:4(7Z,10Z,13Z,16Z)/20:5(5Z,8Z,11Z,14Z,17Z)) (PMID 7545943); TG(22:4(7Z,10Z,13Z,16Z)/22:4(7Z,10Z,13Z,16Z)/22:5(7Z,10Z,13Z,16Z,19Z)) (PMID 7545943); TG(22:4(7Z,10Z,13Z,16Z)/22:4(7Z,10Z,13Z,16Z)/22:6(4Z,7Z,10Z,13Z,16Z,19Z)) (PMID 7545943); TG(22:4(7Z,10Z,13Z,16Z)/22:4(7Z,10Z,13Z,16Z)/O-18:0) (PMID 7545943); TG(22:4(7Z,10Z,13Z,16Z)/22:5(4Z,7Z,10Z,13Z,16Z)/22:4(7Z,10Z,13Z,16Z)) (PMID 7545943); TG(22:4(7Z,10Z,13Z,16Z)/22:5(4Z,7Z,10Z,13Z,16Z)/22:5(4Z,7Z,10Z,13Z,16Z)) (PMID 7545943); TG(22:4(7Z,10Z,13Z,16Z)/22:5(4Z,7Z,10Z,13Z,16Z)/18:3(9Z,12Z,15Z)) (PMID 7545943); TG(22:4(7Z,10Z,13Z,16Z)/22:5(4Z,7Z,10Z,13Z,16Z)/18:4(6Z,9Z,12Z,15Z)) (PMID 7545943); TG(22:4(7Z,10Z,13Z,16Z)/22:5(4Z,7Z,10Z,13Z,16Z)/20:4(8Z,11Z,14Z,17Z)) (PMID 7545943); TG(22:4(7Z,10Z,13Z,16Z)/22:5(4Z,7Z,10Z,13Z,16Z)/20:5(5Z,8Z,11Z,14Z,17Z)) (PMID 7545943); TG(22:4(7Z,10Z,13Z,16Z)/22:5(4Z,7Z,10Z,13Z,16Z)/22:5(7Z,10Z,13Z,16Z,19Z)) (PMID 7545943); TG(22:4(7Z,10Z,13Z,16Z)/22:5(4Z,7Z,10Z,13Z,16Z)/22:6(4Z,7Z,10Z,13Z,16Z,19Z)) (PMID 7545943); TG(22:4(7Z,10Z,13Z,16Z)/22:5(4Z,7Z,10Z,13Z,16Z)/O-18:0) (PMID 7545943); TG(22:4(7Z,10Z,13Z,16Z)/18:3(9Z,12Z,15Z)/22:4(7Z,10Z,13Z,16Z)) (PMID 7545943); TG(22:4(7Z,10Z,13Z,16Z)/18:3(9Z,12Z,15Z)/22:5(4Z,7Z,10Z,13Z,16Z)) (PMID 7545943); TG(22:4(7Z,10Z,13Z,16Z)/18:3(9Z,12Z,15Z)/18:3(9Z,12Z,15Z)) (PMID 7545943); TG(22:4(7Z,10Z,13Z,16Z)/18:3(9Z,12Z,15Z)/18:4(6Z,9Z,12Z,15Z)) (PMID 7545943); TG(22:4(7Z,10Z,13Z,16Z)/18:3(9Z,12Z,15Z)/20:4(8Z,11Z,14Z,17Z)) (PMID 7545943); TG(22:4(7Z,10Z,13Z,16Z)/18:3(9Z,12Z,15Z)/20:5(5Z,8Z,11Z,14Z,17Z)) (PMID 7545943); TG(22:4(7Z,10Z,13Z,16Z)/18:3(9Z,12Z,15Z)/22:5(7Z,10Z,13Z,16Z,19Z)) (PMID 7545943); TG(22:4(7Z,10Z,13Z,16Z)/18:3(9Z,12Z,15Z)/22:6(4Z,7Z,10Z,13Z,16Z,19Z)) (PMID 7545943); TG(22:4(7Z,10Z,13Z,16Z)/18:3(9Z,12Z,15Z)/O-18:0) (PMID 7545943); TG(22:4(7Z,10Z,13Z,16Z)/18:4(6Z,9Z,12Z,15Z)/22:4(7Z,10Z,13Z,16Z)) (PMID 7545943); TG(22:4(7Z,10Z,13Z,16Z)/18:4(6Z,9Z,12Z,15Z)/22:5(4Z,7Z,10Z,13Z,16Z)) (PMID 7545943); TG(22:4(7Z,10Z,13Z,16Z)/18:4(6Z,9Z,12Z,15Z)/18:3(9Z,12Z,15Z)) (PMID 7545943); TG(22:4(7Z,10Z,13Z,16Z)/18:4(6Z,9Z,12Z,15Z)/18:4(6Z,9Z,12Z,15Z)) (PMID 7545943); TG(22:4(7Z,10Z,13Z,16Z)/18:4(6Z,9Z,12Z,15Z)/20:4(8Z,11Z,14Z,17Z)) (PMID 7545943); TG(22:4(7Z,10Z,13Z,16Z)/18:4(6Z,9Z,12Z,15Z)/20:5(5Z,8Z,11Z,14Z,17Z)) (PMID 7545943); TG(22:4(7Z,10Z,13Z,16Z)/18:4(6Z,9Z,12Z,15Z)/22:5(7Z,10Z,13Z,16Z,19Z)) (PMID 7545943); TG(22:4(7Z,10Z,13Z,16Z)/18:4(6Z,9Z,12Z,15Z)/22:6(4Z,7Z,10Z,13Z,16Z,19Z)) (PMID 7545943); TG(22:4(7Z,10Z,13Z,16Z)/18:4(6Z,9Z,12Z,15Z)/O-18:0) (PMID 7545943); TG(22:4(7Z,10Z,13Z,16Z)/20:4(8Z,11Z,14Z,17Z)/22:4(7Z,10Z,13Z,16Z)) (PMID 7545943); TG(22:4(7Z,10Z,13Z,16Z)/20:4(8Z,11Z,14Z,17Z)/22:5(4Z,7Z,10Z,13Z,16Z)) (PMID 7545943); TG(22:4(7Z,10Z,13Z,16Z)/20:4(8Z,11Z,14Z,17Z)/18:3(9Z,12Z,15Z)) (PMID 7545943); TG(22:4(7Z,10Z,13Z,16Z)/20:4(8Z,11Z,14Z,17Z)/18:4(6Z,9Z,12Z,15Z)) (PMID 7545943); TG(22:4(7Z,10Z,13Z,16Z)/20:4(8Z,11Z,14Z,17Z)/20:4(8Z,11Z,14Z,17Z)) (PMID 7545943); TG(22:4(7Z,10Z,13Z,16Z)/20:4(8Z,11Z,14Z,17Z)/20:5(5Z,8Z,11Z,14Z,17Z)) (PMID 7545943); TG(22:4(7Z,10Z,13Z,16Z)/20:4(8Z,11Z,14Z,17Z)/22:5(7Z,10Z,13Z,16Z,19Z)) (PMID 7545943); TG(22:4(7Z,10Z,13Z,16Z)/20:4(8Z,11Z,14Z,17Z)/22:6(4Z,7Z,10Z,13Z,16Z,19Z)) (PMID 7545943); TG(22:4(7Z,10Z,13Z,16Z)/20:4(8Z,11Z,14Z,17Z)/O-18:0) (PMID 7545943); TG(22:4(7Z,10Z,13Z,16Z)/20:5(5Z,8Z,11Z,14Z,17Z)/22:4(7Z,10Z,13Z,16Z)) (PMID 7545943); TG(22:4(7Z,10Z,13Z,16Z)/20:5(5Z,8Z,11Z,14Z,17Z)/22:5(4Z,7Z,10Z,13Z,16Z)) (PMID 7545943); TG(22:4(7Z,10Z,13Z,16Z)/20:5(5Z,8Z,11Z,14Z,17Z)/18:3(9Z,12Z,15Z)) (PMID 7545943); TG(22:4(7Z,10Z,13Z,16Z)/20:5(5Z,8Z,11Z,14Z,17Z)/18:4(6Z,9Z,12Z,15Z)) (PMID 7545943); TG(22:4(7Z,10Z,13Z,16Z)/20:5(5Z,8Z,11Z,14Z,17Z)/20:4(8Z,11Z,14Z,17Z)) (PMID 7545943); TG(22:4(7Z,10Z,13Z,16Z)/20:5(5Z,8Z,11Z,14Z,17Z)/20:5(5Z,8Z,11Z,14Z,17Z)) (PMID 7545943); TG(22:4(7Z,10Z,13Z,16Z)/20:5(5Z,8Z,11Z,14Z,17Z)/22:5(7Z,10Z,13Z,16Z,19Z)) (PMID 7545943); TG(22:4(7Z,10Z,13Z,16Z)/20:5(5Z,8Z,11Z,14Z,17Z)/22:6(4Z,7Z,10Z,13Z,16Z,19Z)) (PMID 7545943); TG(22:4(7Z,10Z,13Z,16Z)/20:5(5Z,8Z,11Z,14Z,17Z)/O-18:0) (PMID 7545943); TG(22:4(7Z,10Z,13Z,16Z)/22:5(7Z,10Z,13Z,16Z,19Z)/22:4(7Z,10Z,13Z,16Z)) (PMID 7545943); TG(22:4(7Z,10Z,13Z,16Z)/22:5(7Z,10Z,13Z,16Z,19Z)/22:5(4Z,7Z,10Z,13Z,16Z)) (PMID 7545943); TG(22:4(7Z,10Z,13Z,16Z)/22:5(7Z,10Z,13Z,16Z,19Z)/18:3(9Z,12Z,15Z)) (PMID 7545943); TG(22:4(7Z,10Z,13Z,16Z)/22:5(7Z,10Z,13Z,16Z,19Z)/18:4(6Z,9Z,12Z,15Z)) (PMID 7545943); TG(22:4(7Z,10Z,13Z,16Z)/22:5(7Z,10Z,13Z,16Z,19Z)/20:4(8Z,11Z,14Z,17Z)) (PMID 7545943); TG(22:4(7Z,10Z,13Z,16Z)/22:5(7Z,10Z,13Z,16Z,19Z)/20:5(5Z,8Z,11Z,14Z,17Z)) (PMID 7545943); TG(22:4(7Z,10Z,13Z,16Z)/22:5(7Z,10Z,13Z,16Z,19Z)/22:5(7Z,10Z,13Z,16Z,19Z)) (PMID 7545943); TG(22:4(7Z,10Z,13Z,16Z)/22:5(7Z,10Z,13Z,16Z,19Z)/22:6(4Z,7Z,10Z,13Z,16Z,19Z)) (PMID 7545943); TG(22:4(7Z,10Z,13Z,16Z)/22:5(7Z,10Z,13Z,16Z,19Z)/O-18:0) (PMID 7545943); TG(22:4(7Z,10Z,13Z,16Z)/22:6(4Z,7Z,10Z,13Z,16Z,19Z)/22:4(7Z,10Z,13Z,16Z)) (PMID 7545943); TG(22:4(7Z,10Z,13Z,16Z)/22:6(4Z,7Z,10Z,13Z,16Z,19Z)/22:5(4Z,7Z,10Z,13Z,16Z)) (PMID 7545943); TG(22:4(7Z,10Z,13Z,16Z)/22:6(4Z,7Z,10Z,13Z,16Z,19Z)/18:3(9Z,12Z,15Z)) (PMID 7545943); TG(22:4(7Z,10Z,13Z,16Z)/22:6(4Z,7Z,10Z,13Z,16Z,19Z)/18:4(6Z,9Z,12Z,15Z)) (PMID 7545943); TG(22:4(7Z,10Z,13Z,16Z)/22:6(4Z,7Z,10Z,13Z,16Z,19Z)/20:4(8Z,11Z,14Z,17Z)) (PMID 7545943); TG(22:4(7Z,10Z,13Z,16Z)/22:6(4Z,7Z,10Z,13Z,16Z,19Z)/20:5(5Z,8Z,11Z,14Z,17Z)) (PMID 7545943); TG(22:4(7Z,10Z,13Z,16Z)/22:6(4Z,7Z,10Z,13Z,16Z,19Z)/22:5(7Z,10Z,13Z,16Z,19Z)) (PMID 7545943); TG(22:4(7Z,10Z,13Z,16Z)/22:6(4Z,7Z,10Z,13Z,16Z,19Z)/22:6(4Z,7Z,10Z,13Z,16Z,19Z)) (PMID 7545943); TG(22:4(7Z,10Z,13Z,16Z)/22:6(4Z,7Z,10Z,13Z,16Z,19Z)/O-18:0) (PMID 7545943); TG(22:4(7Z,10Z,13Z,16Z)/O-18:0/22:4(7Z,10Z,13Z,16Z)) (PMID 7545943); TG(22:4(7Z,10Z,13Z,16Z)/O-18:0/22:5(4Z,7Z,10Z,13Z,16Z)) (PMID 7545943); TG(22:4(7Z,10Z,13Z,16Z)/O-18:0/18:3(9Z,12Z,15Z)) (PMID 7545943); TG(22:4(7Z,10Z,13Z,16Z)/O-18:0/18:4(6Z,9Z,12Z,15Z)) (PMID 7545943); TG(22:4(7Z,10Z,13Z,16Z)/O-18:0/20:4(8Z,11Z,14Z,17Z)) (PMID 7545943); TG(22:4(7Z,10Z,13Z,16Z)/O-18:0/20:5(5Z,8Z,11Z,14Z,17Z)) (PMID 7545943); TG(22:4(7Z,10Z,13Z,16Z)/O-18:0/22:5(7Z,10Z,13Z,16Z,19Z)) (PMID 7545943); TG(22:4(7Z,10Z,13Z,16Z)/O-18:0/22:6(4Z,7Z,10Z,13Z,16Z,19Z)) (PMID 7545943); TG(22:5(4Z,7Z,10Z,13Z,16Z)/14:0/22:5(4Z,7Z,10Z,13Z,16Z)) (PMID 7545943); TG(22:5(4Z,7Z,10Z,13Z,16Z)/14:0/18:3(9Z,12Z,15Z)) (PMID 7545943); TG(22:5(4Z,7Z,10Z,13Z,16Z)/14:0/18:4(6Z,9Z,12Z,15Z)) (PMID 7545943); TG(22:5(4Z,7Z,10Z,13Z,16Z)/14:0/20:4(8Z,11Z,14Z,17Z)) (PMID 7545943); TG(22:5(4Z,7Z,10Z,13Z,16Z)/14:0/20:5(5Z,8Z,11Z,14Z,17Z)) (PMID 7545943); TG(22:5(4Z,7Z,10Z,13Z,16Z)/14:0/22:5(7Z,10Z,13Z,16Z,19Z)) (PMID 7545943); TG(22:5(4Z,7Z,10Z,13Z,16Z)/14:0/22:6(4Z,7Z,10Z,13Z,16Z,19Z)) (PMID 7545943); TG(22:5(4Z,7Z,10Z,13Z,16Z)/14:0/O-18:0) (PMID 7545943); TG(22:5(4Z,7Z,10Z,13Z,16Z)/15:0/22:5(4Z,7Z,10Z,13Z,16Z)) (PMID 7545943); TG(22:5(4Z,7Z,10Z,13Z,16Z)/15:0/18:3(9Z,12Z,15Z)) (PMID 7545943); TG(22:5(4Z,7Z,10Z,13Z,16Z)/15:0/18:4(6Z,9Z,12Z,15Z)) (PMID 7545943); TG(22:5(4Z,7Z,10Z,13Z,16Z)/15:0/20:4(8Z,11Z,14Z,17Z)) (PMID 7545943); TG(22:5(4Z,7Z,10Z,13Z,16Z)/15:0/20:5(5Z,8Z,11Z,14Z,17Z)) (PMID 7545943); TG(22:5(4Z,7Z,10Z,13Z,16Z)/15:0/22:5(7Z,10Z,13Z,16Z,19Z)) (PMID 7545943); TG(22:5(4Z,7Z,10Z,13Z,16Z)/15:0/22:6(4Z,7Z,10Z,13Z,16Z,19Z)) (PMID 7545943); TG(22:5(4Z,7Z,10Z,13Z,16Z)/15:0/O-18:0) (PMID 7545943); TG(22:5(4Z,7Z,10Z,13Z,16Z)/16:0/22:5(4Z,7Z,10Z,13Z,16Z)) (PMID 7545943); TG(22:5(4Z,7Z,10Z,13Z,16Z)/16:0/18:3(9Z,12Z,15Z)) (PMID 7545943); TG(22:5(4Z,7Z,10Z,13Z,16Z)/16:0/18:4(6Z,9Z,12Z,15Z)) (PMID 7545943); TG(22:5(4Z,7Z,10Z,13Z,16Z)/16:0/20:4(8Z,11Z,14Z,17Z)) (PMID 7545943); TG(22:5(4Z,7Z,10Z,13Z,16Z)/16:0/20:5(5Z,8Z,11Z,14Z,17Z)) (PMID 7545943); TG(22:5(4Z,7Z,10Z,13Z,16Z)/16:0/22:5(7Z,10Z,13Z,16Z,19Z)) (PMID 7545943); TG(22:5(4Z,7Z,10Z,13Z,16Z)/16:0/22:6(4Z,7Z,10Z,13Z,16Z,19Z)) (PMID 7545943); TG(22:5(4Z,7Z,10Z,13Z,16Z)/16:0/O-18:0) (PMID 7545943); TG(22:5(4Z,7Z,10Z,13Z,16Z)/18:0/22:5(4Z,7Z,10Z,13Z,16Z)) (PMID 7545943); TG(22:5(4Z,7Z,10Z,13Z,16Z)/18:0/18:3(9Z,12Z,15Z)) (PMID 7545943); TG(22:5(4Z,7Z,10Z,13Z,16Z)/18:0/18:4(6Z,9Z,12Z,15Z)) (PMID 7545943); TG(22:5(4Z,7Z,10Z,13Z,16Z)/18:0/20:4(8Z,11Z,14Z,17Z)) (PMID 7545943); TG(22:5(4Z,7Z,10Z,13Z,16Z)/18:0/20:5(5Z,8Z,11Z,14Z,17Z)) (PMID 7545943); TG(22:5(4Z,7Z,10Z,13Z,16Z)/18:0/22:5(7Z,10Z,13Z,16Z,19Z)) (PMID 7545943); TG(22:5(4Z,7Z,10Z,13Z,16Z)/18:0/22:6(4Z,7Z,10Z,13Z,16Z,19Z)) (PMID 7545943); TG(22:5(4Z,7Z,10Z,13Z,16Z)/18:0/O-18:0) (PMID 7545943); TG(22:5(4Z,7Z,10Z,13Z,16Z)/20:0/22:5(4Z,7Z,10Z,13Z,16Z)) (PMID 7545943); TG(22:5(4Z,7Z,10Z,13Z,16Z)/20:0/18:3(9Z,12Z,15Z)) (PMID 7545943); TG(22:5(4Z,7Z,10Z,13Z,16Z)/20:0/18:4(6Z,9Z,12Z,15Z)) (PMID 7545943); TG(22:5(4Z,7Z,10Z,13Z,16Z)/20:0/20:4(8Z,11Z,14Z,17Z)) (PMID 7545943); TG(22:5(4Z,7Z,10Z,13Z,16Z)/20:0/20:5(5Z,8Z,11Z,14Z,17Z)) (PMID 7545943); TG(22:5(4Z,7Z,10Z,13Z,16Z)/20:0/22:5(7Z,10Z,13Z,16Z,19Z)) (PMID 7545943); TG(22:5(4Z,7Z,10Z,13Z,16Z)/20:0/22:6(4Z,7Z,10Z,13Z,16Z,19Z)) (PMID 7545943); TG(22:5(4Z,7Z,10Z,13Z,16Z)/20:0/O-18:0) (PMID 7545943); TG(22:5(4Z,7Z,10Z,13Z,16Z)/22:0/22:5(4Z,7Z,10Z,13Z,16Z)) (PMID 7545943); TG(22:5(4Z,7Z,10Z,13Z,16Z)/22:0/18:3(9Z,12Z,15Z)) (PMID 7545943); TG(22:5(4Z,7Z,10Z,13Z,16Z)/22:0/18:4(6Z,9Z,12Z,15Z)) (PMID 7545943); TG(22:5(4Z,7Z,10Z,13Z,16Z)/22:0/20:4(8Z,11Z,14Z,17Z)) (PMID 7545943); TG(22:5(4Z,7Z,10Z,13Z,16Z)/22:0/20:5(5Z,8Z,11Z,14Z,17Z)) (PMID 7545943); TG(22:5(4Z,7Z,10Z,13Z,16Z)/22:0/22:5(7Z,10Z,13Z,16Z,19Z)) (PMID 7545943); TG(22:5(4Z,7Z,10Z,13Z,16Z)/22:0/22:6(4Z,7Z,10Z,13Z,16Z,19Z)) (PMID 7545943); TG(22:5(4Z,7Z,10Z,13Z,16Z)/22:0/O-18:0) (PMID 7545943); TG(22:5(4Z,7Z,10Z,13Z,16Z)/24:0/22:5(4Z,7Z,10Z,13Z,16Z)) (PMID 7545943); TG(22:5(4Z,7Z,10Z,13Z,16Z)/24:0/18:3(9Z,12Z,15Z)) (PMID 7545943); TG(22:5(4Z,7Z,10Z,13Z,16Z)/24:0/18:4(6Z,9Z,12Z,15Z)) (PMID 7545943); TG(22:5(4Z,7Z,10Z,13Z,16Z)/24:0/20:4(8Z,11Z,14Z,17Z)) (PMID 7545943); TG(22:5(4Z,7Z,10Z,13Z,16Z)/24:0/20:5(5Z,8Z,11Z,14Z,17Z)) (PMID 7545943); TG(22:5(4Z,7Z,10Z,13Z,16Z)/24:0/22:5(7Z,10Z,13Z,16Z,19Z)) (PMID 7545943); TG(22:5(4Z,7Z,10Z,13Z,16Z)/24:0/22:6(4Z,7Z,10Z,13Z,16Z,19Z)) (PMID 7545943); TG(22:5(4Z,7Z,10Z,13Z,16Z)/24:0/O-18:0) (PMID 7545943); TG(22:5(4Z,7Z,10Z,13Z,16Z)/14:1(9Z)/22:5(4Z,7Z,10Z,13Z,16Z)) (PMID 7545943); TG(22:5(4Z,7Z,10Z,13Z,16Z)/14:1(9Z)/18:3(9Z,12Z,15Z)) (PMID 7545943); TG(22:5(4Z,7Z,10Z,13Z,16Z)/14:1(9Z)/18:4(6Z,9Z,12Z,15Z)) (PMID 7545943); TG(22:5(4Z,7Z,10Z,13Z,16Z)/14:1(9Z)/20:4(8Z,11Z,14Z,17Z)) (PMID 7545943); TG(22:5(4Z,7Z,10Z,13Z,16Z)/14:1(9Z)/20:5(5Z,8Z,11Z,14Z,17Z)) (PMID 7545943); TG(22:5(4Z,7Z,10Z,13Z,16Z)/14:1(9Z)/22:5(7Z,10Z,13Z,16Z,19Z)) (PMID 7545943); TG(22:5(4Z,7Z,10Z,13Z,16Z)/14:1(9Z)/22:6(4Z,7Z,10Z,13Z,16Z,19Z)) (PMID 7545943); TG(22:5(4Z,7Z,10Z,13Z,16Z)/14:1(9Z)/O-18:0) (PMID 7545943); TG(22:5(4Z,7Z,10Z,13Z,16Z)/16:1(9Z)/22:5(4Z,7Z,10Z,13Z,16Z)) (PMID 7545943); TG(22:5(4Z,7Z,10Z,13Z,16Z)/16:1(9Z)/18:3(9Z,12Z,15Z)) (PMID 7545943); TG(22:5(4Z,7Z,10Z,13Z,16Z)/16:1(9Z)/18:4(6Z,9Z,12Z,15Z)) (PMID 7545943); TG(22:5(4Z,7Z,10Z,13Z,16Z)/16:1(9Z)/20:4(8Z,11Z,14Z,17Z)) (PMID 7545943); TG(22:5(4Z,7Z,10Z,13Z,16Z)/16:1(9Z)/20:5(5Z,8Z,11Z,14Z,17Z)) (PMID 7545943); TG(22:5(4Z,7Z,10Z,13Z,16Z)/16:1(9Z)/22:5(7Z,10Z,13Z,16Z,19Z)) (PMID 7545943); TG(22:5(4Z,7Z,10Z,13Z,16Z)/16:1(9Z)/22:6(4Z,7Z,10Z,13Z,16Z,19Z)) (PMID 7545943); TG(22:5(4Z,7Z,10Z,13Z,16Z)/16:1(9Z)/O-18:0) (PMID 7545943); TG(22:5(4Z,7Z,10Z,13Z,16Z)/18:1(11Z)/22:5(4Z,7Z,10Z,13Z,16Z)) (PMID 7545943); TG(22:5(4Z,7Z,10Z,13Z,16Z)/18:1(11Z)/18:3(9Z,12Z,15Z)) (PMID 7545943); TG(22:5(4Z,7Z,10Z,13Z,16Z)/18:1(11Z)/18:4(6Z,9Z,12Z,15Z)) (PMID 7545943); TG(22:5(4Z,7Z,10Z,13Z,16Z)/18:1(11Z)/20:4(8Z,11Z,14Z,17Z)) (PMID 7545943); TG(22:5(4Z,7Z,10Z,13Z,16Z)/18:1(11Z)/20:5(5Z,8Z,11Z,14Z,17Z)) (PMID 7545943); TG(22:5(4Z,7Z,10Z,13Z,16Z)/18:1(11Z)/22:5(7Z,10Z,13Z,16Z,19Z)) (PMID 7545943); TG(22:5(4Z,7Z,10Z,13Z,16Z)/18:1(11Z)/22:6(4Z,7Z,10Z,13Z,16Z,19Z)) (PMID 7545943); TG(22:5(4Z,7Z,10Z,13Z,16Z)/18:1(11Z)/O-18:0) (PMID 7545943); TG(22:5(4Z,7Z,10Z,13Z,16Z)/18:1(9Z)/22:5(4Z,7Z,10Z,13Z,16Z)) (PMID 7545943); TG(22:5(4Z,7Z,10Z,13Z,16Z)/18:1(9Z)/18:3(9Z,12Z,15Z)) (PMID 7545943)